Cardiolipin Biosynthesis CL(i-15:0/i-19:0/a-21:0/a-21:0) (PW554402)

Organism: Mus musculus
Category: Metabolic
Propagated by homology from PW496233

Description
Cardiolipin (CL) is an important component of the inner mitochondrial membrane where it constitutes about 20% of the total lipid composition. It is essential for the optimal function of numerous enzymes that are involved in mitochondrial energy metabolism (Wikipedia). Cardiolipin biosynthesis occurs mainly in the mitochondria, but there also exists an alternative synthesis route for CDP-diacylglycerol that takes place in the endoplasmic reticulum. This second route may supplement this pathway. All membrane-localized enzymes are coloured dark green in the image. First, dihydroxyacetone phosphate (or glycerone phosphate) from glycolysis is used by the cytosolic enzyme glycerol-3-phosphate dehydrogenase [NAD(+)] to synthesize sn-glycerol 3-phosphate. Second, the mitochondrial outer membrane enzyme glycerol-3-phosphate acyltransferase esterifies an acyl-group to the sn-1 position of sn-glycerol 3-phosphate to form 1-acyl-sn-glycerol 3-phosphate (lysophosphatidic acid or LPA). Third, the enzyme 1-acyl-sn-glycerol-3-phosphate acyltransferase converts LPA into phosphatidic acid (PA or 1,2-diacyl-sn-glycerol 3-phosphate) by esterifying an acyl-group to the sn-2 position of the glycerol backbone. PA is then transferred to the inner mitochondrial membrane to continue cardiolipin synthesis. Fourth, magnesium-dependent phosphatidate cytidylyltransferase catalyzes the conversion of PA into CDP-diacylglycerol. Fifth, CDP-diacylglycerol--glycerol-3-phosphate 3-phosphatidyltransferase synthesizes phosphatidylglycerophosphate (PGP). Sixth, phosphatidylglycerophosphatase and protein-tyrosine phosphatase dephosphorylates PGP to form phosphatidylglycerol (PG). Last, cardiolipin synthase catalyzes the synthesis of cardiolipin by transferring a phosphatidyl group from a second CDP-diacylglycerol to PG. It requires a divalent metal cation cofactor.

Reactions among these elements
1. Dihydroxyacetone phosphate + NADH => Glycerol 3-phosphate + NAD; catalyst: Glycerol-3-phosphate dehydrogenase [NAD(+)], cytoplasmic (Gpd1)
2. Isopentadecanoyl-CoA + Glycerol 3-phosphate => Coenzyme A + LysoPA(i-15:0/0:0); catalyst: Glycerol-3-phosphate acyltransferase

Proteins
Glycerol-3-phosphate dehydrogenase [NAD(+)], cytoplasmic (Gpd1, P13707); Glycerol-3-phosphate dehydrogenase [NAD(+)], cytoplasmic (Gpd1, Q5DTS5); 1-Acyl-sn-glycerol-3-phosphate acyltransferase epsilon (Agpat5, Q9D1E8); 1-acyl-sn-glycerol-3-phosphate acyltransferase epsilon (Agpat5, Q8CGN6); Phosphatidate cytidylyltransferase 2 (Cds2, Q99L43); Phosphatidate cytidylyltransferase 2 (Cds2, Q6NSU1); CDP-diacylglycerol--glycerol-3-phosphate 3-phosphatidyltransferase, mitochondrial (Pgs1, Q8BHF7); CDP-diacylglycerol--glycerol-3-phosphate 3-phosphatidyltransferase, mitochondrial (Pgs1, Q8R4R7); Phosphatidylglycerophosphatase and protein-tyrosine phosphatase 1 (Ptpmt1, Q66GT5); Phosphatidylglycerophosphatase and protein-tyrosine phosphatase 1 (Ptpmt1, Q9D622); Glycerol-3-phosphate acyltransferase; Cardiolipin synthase

Genes in the diagram
Gpam, Crls1

Metabolites
CDP-DG(a-21:0/a-21:0); CDP-DG(i-15:0/i-19:0); Coenzyme A; Cytidine monophosphate; Cytidine triphosphate; Dihydroxyacetone phosphate; Glycerol 3-phosphate; Hydrogen Ion; Isononadecanoyl-CoA; Isopentadecanoyl-CoA; LysoPA(i-15:0/0:0); NAD; NADH; PG(16:0/16:0); Phosphate; Pyrophosphate; Water